Pyrimidine metabolism in Desulfococcus oleovorans (strain DSM 6200 / Hxd3)
Subsystem of Path2Models BMID000000141796, a genome-scale metabolic model of Desulfococcus oleovorans (strain DSM 6200 / Hxd3). It holds 57 reactions and 56 genes.
The model assigns no subsystems; reactions are grouped by the KEGG pathway of their KEGG reaction, so a group may be only a fragment of its pathway. Arrows are two-way because the pipeline did not curate directions.

1. ATP:UMP phosphotransferase, EC 2.7.4.14, 2.7.4.22, 2.7.4.25, 2.7.4.4
   UDP + ADP ⇌ ATP + UMP(2-)  (intracellular)
   Genes: Dole_0476 or Dole_1982 or MetaCyc_GHF3_483_MONOMER or MetaCyc_GHF3_2008_MONOMER

2. UMP:diphosphate phospho-alpha-D-ribosyltransferase, EC 2.4.2.9
   uracil + 5-phosphoribosyl diphosphate ⇌ diphosphate(3-) + UMP(2-)  (intracellular)
   Genes: Dole_3195 or MetaCyc_GHF3_3243_MONOMER

3. Orotidine-5'-phosphate:diphosphate phospho-alpha-D-ribosyl-transferase, EC 2.4.2.10
   orotate + 5-phosphoribosyl diphosphate ⇌ diphosphate(3-) + orotidine 5'-phosphate(3-)  (intracellular)
   Genes: Dole_3177 or MetaCyc_GHF3_3225_MONOMER

4. orotidine-5'-phosphate carboxy-lyase (UMP-forming), EC 4.1.1.23
   H(+) + orotidine 5'-phosphate(3-) ⇌ CO(2) + UMP(2-)  (intracellular)
   Genes: Dole_2568 or MetaCyc_GHF3_2605_MONOMER

5. N-Carbamoyl-beta-alanine amidohydrolase, EC 3.5.1.6
   2 H(+) + H2O + N-carbamoyl-beta-alaninate ⇌ CO(2) + beta-alanine zwitterion + NH4(+)  (intracellular)

6. UTP:ammonia ligase (ADP-forming), EC 6.3.4.2
   2 H(+) + CTP(3-) + ADP + phosphate ⇌ UTP (3-) + NH4(+) + ATP  (intracellular)
   Genes: Dole_0341

7. dCMP aminohydrolase, EC 3.5.4.12, 3.5.4.14
   H(+) + H2O + dCMP(2-) ⇌ NH4(+) + dUMP  (intracellular)
   Genes: Dole_2081 or MetaCyc_GHF3_2057_MONOMER or MetaCyc_GHF3_2110_MONOMER or MetaCyc_GHF3_2946_MONOMER or MetaCyc_GHF3_3048_MONOMER

8. dUTP nucleotidohydrolase, EC 3.6.1.19, 3.6.1.23
   H2O + dUTP(3-) ⇌ H(+) + diphosphate(3-) + dUMP  (intracellular)
   Genes: Dole_3028 or Dole_0374 or MetaCyc_GHF3_3073_MONOMER

9. ATP:dUMP phosphotransferase, EC 2.7.4.14, 2.7.4.22, 2.7.4.25, 2.7.4.4, 2.7.4.9, 2.7.4.-
   dUDP + ADP ⇌ dUMP + ATP  (intracellular)
   Genes: Dole_1165

10. 5,10-Methylenetetrahydrofolate:dUMP C-methyltransferase, EC 2.1.1.45
   (6R)-5,10-methylenetetrahydrofolate + dUMP ⇌ dTMP + dihydrofolate(2-)  (intracellular)
   Genes: Dole_1745

11. ATP:dTMP phosphotransferase, EC 2.7.4.12, 2.7.4.9
   dTDP + ADP ⇌ dTMP + ATP  (intracellular)
   Genes: Dole_1165 or MetaCyc_GHF3_1185_MONOMER

12. Thymidylate 5'-phosphohydrolase, EC 3.1.3.35, 3.1.3.5
   H2O + dTMP ⇌ thymidine + phosphate  (intracellular)
   Genes: Dole_1163

13. ATP:thymidine 5'-phosphotransferase, EC 2.7.1.21
   H(+) + dTMP + ADP ⇌ ATP + thymidine  (intracellular)

14. thymidine:phosphate deoxy-alpha-D-ribosyltransferase, EC 2.4.2.2, 2.4.2.4
   thymidine + phosphate ⇌ thymine + 2-deoxy-alpha-D-ribose 1-phosphate(2-)  (intracellular)

15. 5,6-Dihydrothymine:NADP+ oxidoreductase, EC 1.3.1.2
   H(+) + thymine + NADPH ⇌ NADP(+) + 5,6-dihydrothymine  (intracellular)

16. 5,6-Dihydrothymine amidohydrolase, EC 3.5.2.2
   H2O + 5,6-dihydrothymine ⇌ H(+) + 3-ureido-isobutyrate  (intracellular)
   Genes: MetaCyc_GHF3_3210_MONOMER

17. NADPH:oxidized-thioredoxin oxidoreductase, EC 1.6.4.5, 1.8.1.9
   H(+) + thioredoxin disulfide + NADPH ⇌ thioredoxin + NADP(+)  (intracellular)
   Genes: Dole_1512 or MetaCyc_GHF3_1535_MONOMER

18. 5,6-Dihydrouracil:NADP+ oxidoreductase, EC 1.3.1.1, 1.3.1.2
   H(+) + uracil + NADPH ⇌ NADP(+) + 5,6-dihydrouracil  (intracellular)

19. 5,6-Dihydrouracil amidohydrolase, EC 3.5.2.2
   H2O + 5,6-dihydrouracil ⇌ H(+) + N-carbamoyl-beta-alaninate  (intracellular)
   Genes: MetaCyc_GHF3_3210_MONOMER

20. 2'-Deoxyuridine 5'-triphosphate:oxydized-thioredoxin 2'-oxidoreductase, EC 1.17.4.2
   thioredoxin disulfide + H2O + dUTP(3-) ⇌ UTP (3-) + thioredoxin  (intracellular)
   Genes: Dole_2570

21. 2'-Deoxyuridine 5'-triphosphate:oxydized-thioredoxin 2'-oxidoreductase, EC 1.17.4.2
   thioredoxin + CTP(3-) ⇌ thioredoxin disulfide + H2O + dCTP(3-)  (intracellular)
   Genes: Dole_2570

22. ATP:dCDP phosphotransferase, EC 2.7.4.6
   H(+) + ATP + dCDP ⇌ dCTP(3-) + ADP  (intracellular)
   Genes: Dole_2625 or MetaCyc_GHF3_2662_MONOMER

23. Deoxycytidine triphosphate:DNA deoxynucleotidyltransferase (DNA-directed), EC 2.7.7.7
   diphosphate(3-) + DNA ⇌ dCTP(3-) + DNA  (intracellular)
   Genes: Dole_0094 or Dole_0261 or Dole_0542 or Dole_1188 or Dole_1885 or Dole_2573 or Dole_3206

24. deoxythymidine triphosphate:DNA deoxynucleotidyltransferase (DNA-directed), EC 2.7.7.7
   diphosphate(3-) + DNA ⇌ dTTP(3-) + DNA  (intracellular)
   Genes: Dole_0094 or Dole_0261 or Dole_0542 or Dole_1188 or Dole_1885 or Dole_2573 or Dole_3206

25. ATP:dTDP phosphotransferase, EC 2.7.4.6
   H(+) + dTDP + ATP ⇌ dTTP(3-) + ADP  (intracellular)
   Genes: Dole_2625 or MetaCyc_GHF3_2662_MONOMER

26. UTP:RNA uridylyltransferase, EC 2.7.7.48, 2.7.7.52, 2.7.7.6
   diphosphate(3-) + A 3'-phosphopolynucleotide ⇌ UTP (3-) + A 3'-phosphopolynucleotide  (intracellular)
   Genes: Dole_0702 or Dole_0703 or Dole_0733 or Dole_2222

27. polyribonucleotide:phosphate uridylyltransferase, EC 2.7.7.8
   UDP + A 3'-phosphopolynucleotide ⇌ A 3'-phosphopolynucleotide + phosphate  (intracellular)
   Genes: Dole_3029

28. CTP:RNA cytidylyltransferase (DNA-directed), EC 2.7.7.48, 2.7.7.6
   A 3'-phosphopolynucleotide + CTP(3-) ⇌ diphosphate(3-) + A 3'-phosphopolynucleotide  (intracellular)
   Genes: Dole_0702 or Dole_0703 or Dole_0733 or Dole_2222

29. polyribonucleotide:phosphate cytidylyltransferase, EC 2.7.7.8
   CDP + A 3'-phosphopolynucleotide ⇌ A 3'-phosphopolynucleotide + phosphate  (intracellular)
   Genes: Dole_3029

30. Uridine triphosphate pyrophosphohydrolase, EC 3.1.3.31, 3.1.4.1, 3.6.1.19, 3.6.1.23, 3.6.1.8, 3.6.1.9
   H(+) + diphosphate(3-) + UMP(2-) ⇌ UTP (3-) + H2O  (intracellular)
   Genes: Dole_0374

31. ATP:UDP phosphotransferase, EC 2.7.4.6
   H(+) + UDP + ATP ⇌ UTP (3-) + ADP  (intracellular)
   Genes: Dole_2625

32. UTP:L-glutamine amido-ligase (ADP-forming), EC 6.3.4.2
   2 H(+) + CTP(3-) + ADP + L-glutamate + phosphate ⇌ UTP (3-) + H2O + ATP + L-glutamine zwitterion  (intracellular)
   Genes: Dole_0341 or MetaCyc_GHF3_346_MONOMER

33. hydrogen-carbonate:L-glutamine amido-ligase (ADP-forming, carbamate-phosphorylating), EC 6.3.5.5
   H2O + 2 ATP + L-glutamine zwitterion + bicarbonate ⇌ 2 H(+) + carbamoyl phosphate(2-) + 2 ADP + L-glutamate + phosphate  (intracellular)
   Genes: Dole_0120 or Dole_0121 or Dole_1446 or MetaCyc_GHF3_121_MONOMER or MetaCyc_GHF3_122_MONOMER or MetaCyc_GHF3_1469_MONOMER or MetaCyc_GHF3_2211_MONOMER

34. carbamoyl-phosphate:L-aspartate carbamoyltransferase, EC 2.1.3.2
   H(+) + N-carbamoyl-L-aspartate(2-) + phosphate ⇌ carbamoyl phosphate(2-) + L-aspartate(1-)  (intracellular)
   Genes: Dole_0514 or MetaCyc_GHF3_522_MONOMER

35. UTP phosphohydrolase, EC 3.1.3.31, 3.1.3.8, 3.6.1.15, 3.6.1.28, 3.6.1.3, 3.6.1.39, 3.6.1.5, 3.6.1.6, 3.6.1.9, 3.6.3.44, 3.6.4.1, 3.6.4.12, 3.6.4.13, 3.6.4.2, 3.6.4.8, 3.6.4.9
   H(+) + H(+) + UDP + phosphate ⇌ UTP (3-) + H2O  (intracellular)
   Genes: MetaCyc_GHF3_379_MONOMER

36. Cytosine aminohydrolase, EC 3.5.4.1
   H(+) + H2O + cytosine ⇌ NH4(+) + uracil  (intracellular)

37. Cytidine aminohydrolase, EC 3.5.4.5
   H(+) + H2O + cytidine ⇌ NH4(+) + uridine  (intracellular)

38. Uridine 5'-monophosphate phosphohydrolase, EC 3.1.3.1, 3.1.3.2, 3.1.3.25, 3.1.3.31, 3.1.3.5, 3.1.4.16
   H2O + UMP(2-) ⇌ uridine + phosphate  (intracellular)
   Genes: Dole_1163

39. GTP:uridine 5'-phosphotransferase, EC 2.7.1.48
   H(+) + uridine + GTP ⇌ H(+) + GDP(2-) + UMP(2-)  (intracellular)

40. GTP:cytidine 5'-phosphotransferase, EC 2.7.1.-, 2.7.1.48
   H(+) + cytidine + GTP ⇌ H(+) + GDP(2-) + CMP  (intracellular)

41. UDP phosphohydrolase, EC 3.1.3.31, 3.6.1.15, 3.6.1.22, 3.6.1.42, 3.6.1.5, 3.6.1.6, 3.6.1.9, 3.6.4.9
   UDP + H2O ⇌ H(+) + UMP(2-) + phosphate  (intracellular)

42. ATP:uridine 5'-phosphotransferase, EC 2.7.1.48
   H(+) + ADP + UMP(2-) ⇌ uridine + ATP  (intracellular)

43. Uridine:phosphate alpha-D-ribosyltransferase, EC 2.4.2.2, 2.4.2.3
   uridine + phosphate ⇌ uracil + alpha-D-ribose 1-phosphate(2-)  (intracellular)

44. (S)-dihydroorotate:fumarate oxidoreductase, EC 1.3.98.1
   orotate + succinate(2-) ⇌ (S)-dihydroorotate + fumarate(2-)  (intracellular)
   Genes: Dole_1495 or MetaCyc_GHF3_1518_MONOMER

45. (S)-dihydroorotate amidohydrolase, EC 3.5.2.3
   H2O + (S)-dihydroorotate ⇌ H(+) + N-carbamoyl-L-aspartate(2-)  (intracellular)
   Genes: Dole_0515 or MetaCyc_GHF3_523_MONOMER

46. (S)-dihydroorotate:quinone oxidoreductase, EC 1.3.5.2
   orotate + a quinol ⇌ a quinone + (S)-dihydroorotate  (intracellular)
   Genes: Dole_1495

47. (S)-dihydroorotate:NAD+ oxidoreductase, EC 1.3.1.14, 1.3.3.2, 1.3.99.11
   H(+) + NADH(2-) + orotate ⇌ (S)-dihydroorotate + NAD(+)  (intracellular)
   Genes: Dole_1495 or MetaCyc_GHF3_1518_MONOMER

48. Cytidine-5'-monophosphate phosphohydrolase, EC 3.1.3.1, 3.1.3.2, 3.1.3.5
   H2O + CMP ⇌ cytidine + phosphate  (intracellular)
   Genes: Dole_1163

49. ATP:cytidine 5'-phosphotransferase, EC 2.7.1.-, 2.7.1.48, 2.7.1.76
   H(+) + CMP + ADP ⇌ ATP + cytidine  (intracellular)

50. ATP:dCMP phosphotransferase, EC 2.7.4.14, 2.7.4.25, 2.7.4.-
   dCDP + ADP ⇌ dCMP(2-) + ATP  (intracellular)
   Genes: Dole_1982 or MetaCyc_GHF3_2008_MONOMER

51. 2'-Deoxycytidine 5'-monophosphate phosphohydrolase, EC 3.1.3.-, 3.1.3.5
   H2O + dCMP(2-) ⇌ 2'-deoxycytidine + phosphate  (intracellular)
   Genes: Dole_1163

52. dCDP nucleotidohydrolase, EC 3.6.1.12, 3.6.1.15, 3.6.1.19, 3.6.1.6, 3.6.1.9
   H2O + dCDP ⇌ H(+) + dCMP(2-) + phosphate  (intracellular)
   Genes: Dole_1982

53. ATP:dUDP phosphotransferase, EC 2.7.4.6
   H(+) + ATP + dUDP ⇌ dUTP(3-) + ADP  (intracellular)
   Genes: Dole_2625 or MetaCyc_GHF3_2662_MONOMER

54. ATP:CDP phosphotransferase, EC 2.7.4.3, 2.7.4.6
   H(+) + CDP + ATP ⇌ CTP(3-) + ADP  (intracellular)
   Genes: Dole_2625 or MetaCyc_GHF3_2662_MONOMER

55. CTP phosphohydrolase, EC 3.1.3.2, 3.1.3.8, 3.1.4.16, 3.1.4.37, 3.6.1.15, 3.6.1.28, 3.6.1.3, 3.6.1.5, 3.6.1.6, 3.6.1.9, 3.6.3.44, 3.6.4.1, 3.6.4.12, 3.6.4.13, 3.6.4.2, 3.6.4.8, 3.6.4.9
   H2O + CTP(3-) ⇌ H(+) + CDP + phosphate  (intracellular)

56. ATP:CMP phosphotransferase, EC 2.7.4.14, 2.7.4.25, 2.7.4.3
   CDP + ADP ⇌ ATP + CMP  (intracellular)
   Genes: Dole_1982 or MetaCyc_GHF3_2008_MONOMER

57. CDP phosphohydrolase, EC 3.1.3.2, 3.1.3.31, 3.1.4.16, 3.1.4.37, 3.6.1.15, 3.6.1.5, 3.6.1.6, 3.6.1.9, 3.6.4.9
   H2O + CDP ⇌ H(+) + CMP + phosphate  (intracellular)

Genes: Dole_0476, Dole_1982, MetaCyc_GHF3_483_MONOMER, MetaCyc_GHF3_2008_MONOMER, Dole_0120, Dole_0121, Dole_1446, MetaCyc_GHF3_121_MONOMER, MetaCyc_GHF3_122_MONOMER, MetaCyc_GHF3_1469_MONOMER, MetaCyc_GHF3_2211_MONOMER, Dole_0514, MetaCyc_GHF3_522_MONOMER, Dole_0515, MetaCyc_GHF3_523_MONOMER, Dole_1495, MetaCyc_GHF3_1518_MONOMER, Dole_3177, MetaCyc_GHF3_3225_MONOMER, Dole_3029, Dole_0702, Dole_0703, Dole_0733, Dole_2222, Dole_2625, Dole_0341, MetaCyc_GHF3_346_MONOMER, Dole_3195, MetaCyc_GHF3_3243_MONOMER, Dole_1163, MetaCyc_GHF3_2662_MONOMER, Dole_1512, MetaCyc_GHF3_1535_MONOMER, Dole_2570, Dole_0094, Dole_0261, Dole_0542, Dole_1188, Dole_1885, Dole_2573, Dole_3206, Dole_2081, MetaCyc_GHF3_2057_MONOMER, MetaCyc_GHF3_2110_MONOMER, MetaCyc_GHF3_2946_MONOMER, MetaCyc_GHF3_3048_MONOMER, Dole_3028, Dole_0374, MetaCyc_GHF3_3073_MONOMER, Dole_1165, Dole_1745, MetaCyc_GHF3_1185_MONOMER, Dole_2568, MetaCyc_GHF3_2605_MONOMER, MetaCyc_GHF3_379_MONOMER, MetaCyc_GHF3_3210_MONOMER